Alanine and aspartate metabolism in Helicobacter pylori Hp A 17
Subsystem of AGORA2 Helicobacter pylori Hp A 17, a genome-scale metabolic model of Helicobacter pylori Hp A 17, version 2.01. It holds 10 reactions and 10 genes.
Reactions are grouped by the subsystem they have in other AGORA2 strains.

1. L-alanine dehydrogenase, EC 1.4.1.1
   L-alanine + H2O + NAD+ → H+ + NADH + Ammonium + Pyruvate  (cytoplasm)
   Genes: 992036.3.1503.peg

2. Alanine Racemase, EC 5.1.1.1
   L-alanine ⇌ D-alanine  (cytoplasm)
   Genes: 992036.3.1040.peg

3. D-alanine--D-alanine ligase (EC 6.3.2.4)
   2 D-alanine + ATP → ADP + D-Alanyl-D-alanine + H+ + phosphate  (cytoplasm)

4. D-Amino acid dehydrogenase, EC 1.4.99.1
   D-alanine + FAD + H2O → FADH2 + Ammonium + Pyruvate  (cytoplasm)
   Genes: AYS14_RS04890

5. Argininosuccinate Lyase, EC 4.3.2.1
   N(omega)-(L-Arginino)succinate ⇌ L-arginine + Fumarate  (cytoplasm)
   Genes: 992036.3.1226_25.peg

6. L Aspartate ammonia ligase ADP forming, irreversible
   L-aspartate + ATP + Ammonium → ADP + L-asparagine + H+ + phosphate  (cytoplasm)
   Genes: WP_001196109.1

7. L-Asparagine:hydroxylamine gamma-aspartyltransferase
   L-asparagine + H+ + Hydroxylamine ⇌ L-Aspartylhydroxamate + Ammonium  (cytoplasm)
   Genes: WP_000117413.1

8. L-Asparagine Amidohydrolase / Cyanoamino Acid Metabolism / Nitrogen Metabolism Ec:3.5.1.1 Ec:3.5.1.38
   L-asparagine + H2O → L-aspartate + Ammonium  (cytoplasm)
   Genes: 992036.3.807_15.peg

9. L-aspartase, EC 4.3.1.1
   L-aspartate → Fumarate + Ammonium  (cytoplasm)
   Genes: AYS14_RS03430 or WP_001217484.1

10. Aspartate Transaminase, EC 2.6.1.1
   2-Oxoglutarate + L-aspartate ⇌ L-glutamate + Oxaloacetate  (cytoplasm)
   Genes: 992036.3.748.peg